# De Novo Triacylglycerol Biosynthesis TG(21:0/21:0/18:0) (SMP0026468, PW027343)

Organism: Homo sapiens
Category: Metabolite Pathway / Metabolic

## Description
A triglyceride (TG, triacylglycerol, TAG, or triacylglyceride) is an ester derived from glycerol and three fatty acids. Triglycerides are the main constituents of body fat in humans and other animals, as well as vegetable fat. They are also present in the blood to enable the bidirectional transference of adipose fat and blood glucose from the liver, and are a major component of human skin oils. (Wikipedia) De novo biosynthesis of triglycerides is also known as the phosphatidic acid pathway, and it is mainly associated with the liver and adipose tissue. All membrane-localized enzymes are coloured dark green in the image. First, dihydroxyacetone phosphate (or glycerone phosphate) from glycolysis is used by the cytosolic enzyme glycerol-3-phosphate dehydrogenase [NAD(+)] to synthesize sn-glycerol 3-phosphate. Second, the mitochondrial outer membrane enzyme glycerol-3-phosphate acyltransferase esterifies an acyl-group to the sn-1 position of sn-glycerol 3-phosphate to form 1-acyl-sn-glycerol 3-phosphate (lysophosphatidic acid or LPA). The next three steps are localized to the endoplasmic reticulum membrane. The enzyme 1-acyl-sn-glycerol-3-phosphate acyltransferase converts LPA into phosphatidic acid (1,2-diacyl-sn-glycerol 3-phosphate) by esterifying an acyl-group to the sn-2 position of the glycerol backbone. Next, magnesium-dependent phosphatidate phosphatase catalyzes the conversion of phosphatidic acid into diacylglycerol. Last, the enzyme diacylglycerol O-acyltransferase synthesizes triacylglycerol from diacylglycerol and a fatty acyl-CoA.

## Proteins
Glycerol-3-phosphate acyltransferase 1, mitochondrial (GPAM, Q9HCL2); Glycerol-3-phosphate dehydrogenase [NAD(+)], cytoplasmic (GPD1, P21695); 1-acyl-sn-glycerol-3-phosphate acyltransferase alpha (AGPAT1, Q99943); Diacylglycerol O-acyltransferase 1 (DGAT1, O75907); Phosphatidate phosphatase LPIN1 (LPIN1, Q14693)

## Metabolites
Coenzyme A; DG(21:0/21:0/0:0); Dihydroxyacetone phosphate; Glycerol 3-phosphate; Heneicosanoyl-CoA; Hydrogen Ion; LPA(21:0/0:0); NAD; NADH; PA(21:0/21:0); Phosphate; Stearoyl-CoA; TG(21:0/21:0/18:0); Water

## Reactions
1. NADH + Dihydroxyacetone phosphate + Hydrogen Ion => NAD + Glycerol 3-phosphate; catalyst: Glycerol-3-phosphate dehydrogenase [NAD(+)], cytoplasmic (GPD1)
2. Heneicosanoyl-CoA + Glycerol 3-phosphate => Coenzyme A + LPA(21:0/0:0); catalyst: Glycerol-3-phosphate acyltransferase 1, mitochondrial (GPAM)
3. Heneicosanoyl-CoA + LPA(21:0/0:0) => Coenzyme A + PA(21:0/21:0); catalyst: 1-acyl-sn-glycerol-3-phosphate acyltransferase alpha (AGPAT1)
4. Water + PA(21:0/21:0) => Phosphate + DG(21:0/21:0/0:0); catalyst: Phosphatidate phosphatase LPIN1 (LPIN1)
5. Stearoyl-CoA + DG(21:0/21:0/0:0) => Coenzyme A + TG(21:0/21:0/18:0); catalyst: Diacylglycerol O-acyltransferase 1 (DGAT1)

## Linked pathways
Glycolysis via Dihydroxyacetone phosphate

## References
PMID 18238778, PMID 21873652, PMID 16214399, PMID 8944226, PMID 24549054, PMID 7772607, PMID 14702039, PMID 17974005